Organism: Saccharomyces cerevisiae
Category: Metabolite Pathway / Metabolic

Description:
The biosynthesis of cardiolipin (CL) begins in the endoplasmic reticulum. Glycerone phosphate interacts with an NADPH resulting in the release of NADP and glycerol 3-phosphate. Glycerol 3-phosphate reacts with glycerol-3-phosphate O-acyltransferase resulting in the release of 1-acyl-sn-glycerol 3-phosphate (lysophosphatidic acid or LysoPA). The resulting compound reacts with an acyl-CoA via lysophosphatidate acyltransferase, resulting in the release of a phosphatidic acid (PA or 1,2-diacyl-sn-glycerol 3-phosphate). Phosphatidic acid is transported to the mitochondrial outer membrane. Once in, it gets transported into the mitochondrial inner membrane. The phosphatidic acid reacts with cytidine triphosphate through a phosphatidate cytidyltransferase resulting in the release of a CDP-diacylglycerol (CDP-DG). The resulting compound reacts with a glycerol 3-phosphate through a CDP-diacylglycerol-glycerol-3-phosphate 3-phosphatidyltransferase resulting in the release of cytidine monophosphate and phosphatidylglycerophosphate (PGP). PGP reacts with phosphatidylglycerophosphatase GEP4 resulting in the release of phosphatidylglycerol (PG). PG reacts with a CDP-DG through a cardiolipin synthase resulting in the release of CL and cytidine monophosphate. Cardiolipin remodelling begins with the removal of an acyl chain to form 1-monolysocardiolipin (1-MLCL) via the lipase Cld1p. This is followed by the enzyme Taz1p transferring an acyl chain from a phospholipid (e.g. phosphatidylcholine) to reform cardiolipin.

Steps:
1. Hydrogen Ion + Glycerone phosphate + NADPH => NADP + Glycerol 3-phosphate
2. (2E)-Hexadecenoyl-CoA + Glycerol 3-phosphate => Coenzyme A + 1-palmitoylglycerol 3-phosphate; enzyme: Glycerol-3-phosphate O-acyltransferase (GPT2, SCT1)
3. Palmityl-CoA + 1-palmitoylglycerol 3-phosphate => Coenzyme A + PA(10:0/14:1(9Z)); enzyme: oleoyl-CoA: lysophosphatidate acyltransferase (LOA1, ALE1, TGL4, SLC1, TGL5)
4. Transport: PA(10:0/14:1(9Z)) [Endoplasmic Reticulum] => PA(10:0/14:1(9Z)) [Mitochondrial Outer Membrane]; transporter: ERMES COMPLEX (MMM1, MDM12, MDM10, MDM34)
5. Transport: PA(10:0/14:1(9Z)) [Mitochondrial Outer Membrane] => PA(10:0/14:1(9Z)) [Inner Membrane]; transporter: Ups1/Mdm35p heterodimer (UPS1, MDM35)
6. Cytidine triphosphate + PA(10:0/14:1(9Z)) + Hydrogen Ion => CDP-DG(10:0/14:1(9Z)) + Pyrophosphate; enzyme: Phosphatidate cytidylyltransferase (CDS1, TAM41); EC 2.7.7.41
7. CDP-DG(10:0/14:1(9Z)) + Glycerol 3-phosphate => Cytidine monophosphate + PGP(16:0/16:0) + Hydrogen Ion; enzyme: CDP-diacylglycerol--glycerol-3-phosphate 3-phosphatidyltransferase (PGS1); EC 2.7.8.5
8. Water + PGP(16:0/16:0) => PG(16:0/16:0) + Phosphate; enzyme: Phosphatidylglycerophosphatase GEP4, mitochondrial (GEP4); EC 3.1.3.27
9. CDP-DG(15:0/27:0) + PG(16:0/16:0) => Cytidine monophosphate + Hydrogen Ion + CL(10:0/14:1(9Z)/15:0/27:0); enzyme: Cardiolipin synthase (CMP-forming) (CRD1); EC 2.7.8.41
10. CL(10:0/14:1(9Z)/15:0/27:0) => CL(10:0/14:1(9Z)/15:0/27:0) (the change is not specified)
11. CL(10:0/14:1(9Z)/15:0/27:0) => 1-MLCL(0:0/16:0/16:0/16:0); enzyme: lipase Cldp1 (CENPK1137D_3078)
12. 1-MLCL(0:0/16:0/16:0/16:0) => 2-MLCL(16:0/16:0/16:0/0:0)
13. 2-MLCL(16:0/16:0/16:0/0:0) => 2-MLCL(16:0/16:0/16:0/0:0) (the change is not specified)
14. 2-MLCL(16:0/16:0/16:0/0:0) => CL(10:0/14:1(9Z)/15:0/27:0); enzyme: transacylase Taz1p (CENPK1137D_1833)

Proteins:
Glycerol-3-phosphate O-acyltransferase 2 (GPT2, P36148); Glycerol-3-phosphate O-acyltransferase 1 (SCT1, P32784); acyl-CoA:lyso-phospholipid acyltransferase (ALE1, Q08548); Probable 1-acyl-sn-glycerol-3-phosphate acyltransferase (SLC1, P33333); Lipase 4 (TGL4, P36165); Lysophosphatidic acid:oleoyl-CoA acyltransferase 1 (LOA1, Q06508); Lipase 5 (TGL5, Q12043); CDP-diacylglycerol--glycerol-3-phosphate 3-phosphatidyltransferase (PGS1, P25578); Phosphatidate cytidylyltransferase, mitochondrial (TAM41, P53230); Phosphatidylglycerophosphatase GEP4, mitochondrial (GEP4, P38812); Protein UPS1, mitochondrial (UPS1, Q05776); Mitochondrial distribution and morphology protein 34 (MDM34, P53083); Phosphatidate cytidylyltransferase (CDS1, P38221); Mitochondrial distribution and morphology protein 35 (MDM35, O60200); Maintenance of mitochondrial morphology protein 1 (MMM1, P41800); Mitochondrial distribution and morphology protein 10 (MDM10, P18409); Mitochondrial distribution and morphology protein 12 (MDM12, Q92328); Cardiolipin synthase (CMP-forming) (CRD1, Q07560); lipase Cldp1 (CENPK1137D_3078, N1P9W4); transacylase Taz1p (CENPK1137D_1833, N1NWI7)

Metabolites:
(2E)-Hexadecenoyl-CoA; 1-MLCL(0:0/16:0/16:0/16:0); 1-palmitoylglycerol 3-phosphate; 2-MLCL(16:0/16:0/16:0/0:0); CDP-DG(10:0/14:1(9Z)); CDP-DG(15:0/27:0); CL(10:0/14:1(9Z)/15:0/27:0); Coenzyme A; Cytidine monophosphate; Cytidine triphosphate; Glycerol 3-phosphate; Glycerone phosphate; Hydrogen Ion; NADP; NADPH; PA(10:0/14:1(9Z)); PG(16:0/16:0); PGP(16:0/16:0); Palmityl-CoA; Phosphate; Pyrophosphate; Water

References:
PMID 8196651, PMID 7961476, PMID 15210723, PMID 7476212, PMID 8789261, PMID 9169874, PMID 11544256, PMID 8196765, PMID 24374639, PMID 7608137, PMID 1332308, PMID 8972579, PMID 8203164

Pathway: Cardiolipin Biosynthesis CL(10:0/14:1(9Z)/15:0/27:0) (SMP0003745, PW004543)